Pathway: Fatty acid metabolism - Escherichia sp. F1
KEGG pathway esf01212
Organism: Escherichia sp. F1 (Prokaryotes > Bacteria > Enterobacteria > Escherichia)
Derived from the reference map by orthology, which does not show that the pathway is active here.
Only part of this genome's gene assignments is listed here.
Class: Pathway map

[Fatty acid biosynthesis, elongation (module M00083, complete in this genome)]
1) Acetyl-[acyl-carrier protein] + Malonyl-[acyl-carrier protein] => Acetoacetyl-[acp]. Acetyl-[acyl-carrier protein] + Malonyl-[acyl-carrier protein] <=> Acetoacetyl-[acp] + CO2 + Acyl-carrier protein (R04355, EC 2.3.1.179, 2.3.1.41). Catalysed by 3-oxoacyl-[acyl-carrier-protein] synthase I: fabB (ACK8NJ_07150); 3-oxoacyl-[acyl-carrier-protein] synthase II: fabF (ACK8NJ_14265).
2) Acetoacetyl-[acp] => (3R)-3-Hydroxybutanoyl-[acyl-carrier protein]. Reaction R04533.
3) (3R)-3-Hydroxybutanoyl-[acyl-carrier protein] => But-2-enoyl-[acyl-carrier protein]. (3R)-3-Hydroxybutanoyl-[acyl-carrier protein] <=> But-2-enoyl-[acyl-carrier protein] + H2O (R04428, EC 4.2.1.59). Catalysed by 3-hydroxyacyl-[acyl-carrier protein] dehydratase / trans-2-decenoyl-[acyl-carrier protein] isomerase: fabA (ACK8NJ_15135); 3-hydroxyacyl-[acyl-carrier-protein] dehydratase: fabZ (ACK8NJ_18955).
4) But-2-enoyl-[acyl-carrier protein] => Butyryl-[acp]. Butyryl-[acp] + NAD+ <=> But-2-enoyl-[acyl-carrier protein] + NADH + H+ (R04429, EC 1.3.1.9). Catalysed by enoyl-[acyl-carrier protein] reductase I: fabI (ACK8NJ_12965). Alternatively: Butyryl-[acp] + NADP+ <=> But-2-enoyl-[acyl-carrier protein] + NADPH + H+ (R04430, EC 1.3.1.10). Catalysed by enoyl-[acyl-carrier protein] reductase I: fabI.
5) Butyryl-[acp] + Malonyl-[acyl-carrier protein] => 3-Oxohexanoyl-[acp]. Butyryl-[acp] + Malonyl-[acyl-carrier protein] <=> 3-Oxohexanoyl-[acp] + CO2 + Acyl-carrier protein (R04952, EC 2.3.1.179, 2.3.1.41). Catalysed by 3-oxoacyl-[acyl-carrier-protein] synthase I: fabB; 3-oxoacyl-[acyl-carrier-protein] synthase II: fabF.
6) 3-Oxohexanoyl-[acp] => (3R)-3-Hydroxyhexanoyl-[acyl-carrier protein]. Reaction R04953.
7) (3R)-3-Hydroxyhexanoyl-[acyl-carrier protein] => trans-Hex-2-enoyl-[acp]. (3R)-3-Hydroxyhexanoyl-[acyl-carrier protein] <=> trans-Hex-2-enoyl-[acp] + H2O (R04954, EC 4.2.1.59). Catalysed by 3-hydroxyacyl-[acyl-carrier protein] dehydratase / trans-2-decenoyl-[acyl-carrier protein] isomerase: fabA; 3-hydroxyacyl-[acyl-carrier-protein] dehydratase: fabZ.
8) trans-Hex-2-enoyl-[acp] => Hexanoyl-[acp]. Hexanoyl-[acp] + NAD+ <=> trans-Hex-2-enoyl-[acp] + NADH + H+ (R04955, EC 1.3.1.9). Catalysed by enoyl-[acyl-carrier protein] reductase I: fabI. Alternatively: Hexanoyl-[acp] + NADP+ <=> trans-Hex-2-enoyl-[acp] + NADPH + H+ (R04956, EC 1.3.1.10). Catalysed by enoyl-[acyl-carrier protein] reductase I: fabI.
9) Hexanoyl-[acp] + Malonyl-[acyl-carrier protein] => 3-Oxooctanoyl-[acp]. Hexanoyl-[acp] + Malonyl-[acyl-carrier protein] <=> 3-Oxooctanoyl-[acp] + CO2 + Acyl-carrier protein (R04957, EC 2.3.1.179, 2.3.1.41). Catalysed by 3-oxoacyl-[acyl-carrier-protein] synthase I: fabB; 3-oxoacyl-[acyl-carrier-protein] synthase II: fabF.
10) 3-Oxooctanoyl-[acp] => (3R)-3-Hydroxyoctanoyl-[acyl-carrier protein]. Reaction R04536.
11) (3R)-3-Hydroxyoctanoyl-[acyl-carrier protein] => trans-Oct-2-enoyl-[acp]. (3R)-3-Hydroxyoctanoyl-[acyl-carrier protein] <=> trans-Oct-2-enoyl-[acp] + H2O (R04537, EC 4.2.1.59). Catalysed by 3-hydroxyacyl-[acyl-carrier protein] dehydratase / trans-2-decenoyl-[acyl-carrier protein] isomerase: fabA; 3-hydroxyacyl-[acyl-carrier-protein] dehydratase: fabZ.
12) trans-Oct-2-enoyl-[acp] => Octanoyl-[acp]. Octanoyl-[acp] + NAD+ <=> trans-Oct-2-enoyl-[acp] + NADH + H+ (R04958, EC 1.3.1.9). Catalysed by enoyl-[acyl-carrier protein] reductase I: fabI. Alternatively: Octanoyl-[acp] + NADP+ <=> trans-Oct-2-enoyl-[acp] + NADPH + H+ (R04959, EC 1.3.1.10). Catalysed by enoyl-[acyl-carrier protein] reductase I: fabI.
13) Octanoyl-[acp] + Malonyl-[acyl-carrier protein] => 3-Oxodecanoyl-[acp]. Octanoyl-[acp] + Malonyl-[acyl-carrier protein] <=> 3-Oxodecanoyl-[acp] + CO2 + Acyl-carrier protein (R04960, EC 2.3.1.179, 2.3.1.41). Catalysed by 3-oxoacyl-[acyl-carrier-protein] synthase I: fabB; 3-oxoacyl-[acyl-carrier-protein] synthase II: fabF.
14) 3-Oxodecanoyl-[acp] => (3R)-3-Hydroxydecanoyl-[acyl-carrier protein]. Reaction R04534.
15) (3R)-3-Hydroxydecanoyl-[acyl-carrier protein] => trans-Dec-2-enoyl-[acp]. (3R)-3-Hydroxydecanoyl-[acyl-carrier protein] <=> trans-Dec-2-enoyl-[acp] + H2O (R04535, EC 4.2.1.59). Catalysed by 3-hydroxyacyl-[acyl-carrier protein] dehydratase / trans-2-decenoyl-[acyl-carrier protein] isomerase: fabA; 3-hydroxyacyl-[acyl-carrier-protein] dehydratase: fabZ.
16) trans-Dec-2-enoyl-[acp] => Decanoyl-[acp]. Decanoyl-[acp] + NAD+ <=> trans-Dec-2-enoyl-[acp] + NADH + H+ (R04961, EC 1.3.1.9). Catalysed by enoyl-[acyl-carrier protein] reductase I: fabI. Alternatively: Decanoyl-[acp] + NADP+ <=> trans-Dec-2-enoyl-[acp] + NADPH + H+ (R04962, EC 1.3.1.10). Catalysed by enoyl-[acyl-carrier protein] reductase I: fabI.
17) Decanoyl-[acp] + Malonyl-[acyl-carrier protein] => 3-Oxododecanoyl-[acp]. Decanoyl-[acp] + Malonyl-[acyl-carrier protein] <=> 3-Oxododecanoyl-[acp] + CO2 + Acyl-carrier protein (R04963, EC 2.3.1.179, 2.3.1.41). Catalysed by 3-oxoacyl-[acyl-carrier-protein] synthase I: fabB; 3-oxoacyl-[acyl-carrier-protein] synthase II: fabF.
18) 3-Oxododecanoyl-[acp] => (3R)-3-Hydroxydodecanoyl-[acyl-carrier protein]. Reaction R04964.
19) (3R)-3-Hydroxydodecanoyl-[acyl-carrier protein] => trans-Dodec-2-enoyl-[acp]. (3R)-3-Hydroxydodecanoyl-[acyl-carrier protein] <=> trans-Dodec-2-enoyl-[acp] + H2O (R04965, EC 4.2.1.59). Catalysed by 3-hydroxyacyl-[acyl-carrier protein] dehydratase / trans-2-decenoyl-[acyl-carrier protein] isomerase: fabA; 3-hydroxyacyl-[acyl-carrier-protein] dehydratase: fabZ.
20) trans-Dodec-2-enoyl-[acp] => Dodecanoyl-[acyl-carrier protein]. Dodecanoyl-[acyl-carrier protein] + NAD+ <=> trans-Dodec-2-enoyl-[acp] + NADH + H+ (R04724, EC 1.3.1.9). Catalysed by enoyl-[acyl-carrier protein] reductase I: fabI. Alternatively: Dodecanoyl-[acyl-carrier protein] + NADP+ <=> trans-Dodec-2-enoyl-[acp] + NADPH + H+ (R04725, EC 1.3.1.10). Catalysed by enoyl-[acyl-carrier protein] reductase I: fabI.
21) Dodecanoyl-[acyl-carrier protein] + Malonyl-[acyl-carrier protein] => 3-Oxotetradecanoyl-[acp]. Dodecanoyl-[acyl-carrier protein] + Malonyl-[acyl-carrier protein] <=> 3-Oxotetradecanoyl-[acp] + CO2 + Acyl-carrier protein (R04726, EC 2.3.1.179, 2.3.1.41). Catalysed by 3-oxoacyl-[acyl-carrier-protein] synthase I: fabB; 3-oxoacyl-[acyl-carrier-protein] synthase II: fabF.
22) 3-Oxotetradecanoyl-[acp] => (3R)-3-Hydroxytetradecanoyl-[acyl-carrier protein]. Reaction R04566.
23) (3R)-3-Hydroxytetradecanoyl-[acyl-carrier protein] => trans-Tetradec-2-enoyl-[acp]. (3R)-3-Hydroxytetradecanoyl-[acyl-carrier protein] <=> trans-Tetradec-2-enoyl-[acp] + H2O (R04568, EC 4.2.1.59). Catalysed by 3-hydroxyacyl-[acyl-carrier protein] dehydratase / trans-2-decenoyl-[acyl-carrier protein] isomerase: fabA; 3-hydroxyacyl-[acyl-carrier-protein] dehydratase: fabZ.
24) trans-Tetradec-2-enoyl-[acp] => Tetradecanoyl-[acp]. Tetradecanoyl-[acp] + NAD+ <=> trans-Tetradec-2-enoyl-[acp] + NADH + H+ (R04966, EC 1.3.1.9). Catalysed by enoyl-[acyl-carrier protein] reductase I: fabI. Alternatively: Tetradecanoyl-[acp] + NADP+ <=> trans-Tetradec-2-enoyl-[acp] + NADPH + H+ (R04967, EC 1.3.1.10). Catalysed by enoyl-[acyl-carrier protein] reductase I: fabI.
25) Tetradecanoyl-[acp] + Malonyl-[acyl-carrier protein] => 3-Oxohexadecanoyl-[acp]. Tetradecanoyl-[acp] + Malonyl-[acyl-carrier protein] <=> 3-Oxohexadecanoyl-[acp] + CO2 + Acyl-carrier protein (R04968, EC 2.3.1.179, 2.3.1.41). Catalysed by 3-oxoacyl-[acyl-carrier-protein] synthase I: fabB; 3-oxoacyl-[acyl-carrier-protein] synthase II: fabF.
26) 3-Oxohexadecanoyl-[acp] => (3R)-3-Hydroxypalmitoyl-[acyl-carrier protein]. Reaction R04543.
27) (3R)-3-Hydroxypalmitoyl-[acyl-carrier protein] => trans-Hexadec-2-enoyl-[acp]. (3R)-3-Hydroxypalmitoyl-[acyl-carrier protein] <=> trans-Hexadec-2-enoyl-[acp] + H2O (R04544, EC 4.2.1.59). Catalysed by 3-hydroxyacyl-[acyl-carrier protein] dehydratase / trans-2-decenoyl-[acyl-carrier protein] isomerase: fabA; 3-hydroxyacyl-[acyl-carrier-protein] dehydratase: fabZ.
28) trans-Hexadec-2-enoyl-[acp] => Hexadecanoyl-[acp]. Hexadecanoyl-[acp] + NAD+ <=> trans-Hexadec-2-enoyl-[acp] + NADH + H+ (R04969, EC 1.3.1.9). Catalysed by enoyl-[acyl-carrier protein] reductase I: fabI. Alternatively: Hexadecanoyl-[acp] + NADP+ <=> trans-Hexadec-2-enoyl-[acp] + NADPH + H+ (R04970, EC 1.3.1.10). Catalysed by enoyl-[acyl-carrier protein] reductase I: fabI.

[beta-Oxidation (module M00087, complete in this genome)]
1) Palmitoyl-CoA => trans-Hexadec-2-enoyl-CoA. Palmitoyl-CoA + FAD <=> trans-Hexadec-2-enoyl-CoA + FADH2 (R01279, EC 1.3.99.-). Catalysed by acyl-CoA dehydrogenase: fadE (ACK8NJ_18570).
2) trans-Hexadec-2-enoyl-CoA <=> (S)-3-Hydroxyhexadecanoyl-CoA. (S)-3-Hydroxyhexadecanoyl-CoA <=> trans-Hexadec-2-enoyl-CoA + H2O (R04738, EC 4.2.1.17). Catalysed by 3-hydroxyacyl-CoA dehydrogenase / enoyl-CoA hydratase / 3-hydroxybutyryl-CoA epimerase: fadJ (ACK8NJ_07065); 3-hydroxyacyl-CoA dehydrogenase / enoyl-CoA hydratase / 3-hydroxybutyryl-CoA epimerase / enoyl-CoA isomerase: fadB (ACK8NJ_23065).
3) (S)-3-Hydroxyhexadecanoyl-CoA <=> 3-Oxopalmitoyl-CoA. (S)-3-Hydroxyhexadecanoyl-CoA + NAD+ <=> 3-Oxopalmitoyl-CoA + NADH + H+ (R04737, EC 1.1.1.35). Catalysed by 3-hydroxyacyl-CoA dehydrogenase / enoyl-CoA hydratase / 3-hydroxybutyryl-CoA epimerase: fadJ; 3-hydroxyacyl-CoA dehydrogenase / enoyl-CoA hydratase / 3-hydroxybutyryl-CoA epimerase / enoyl-CoA isomerase: fadB.
4) 3-Oxopalmitoyl-CoA <=> Tetradecanoyl-CoA + Acetyl-CoA. Tetradecanoyl-CoA + Acetyl-CoA <=> CoA + 3-Oxopalmitoyl-CoA (R03991, EC 2.3.1.16). Catalysed by acetyl-CoA acyltransferase: fadI (ACK8NJ_07060), fadA (ACK8NJ_23070).
5) Tetradecanoyl-CoA => trans-Tetradec-2-enoyl-CoA. Tetradecanoyl-CoA + FAD <=> trans-Tetradec-2-enoyl-CoA + FADH2 (R03990, EC 1.3.99.-). Catalysed by acyl-CoA dehydrogenase: fadE.
6) trans-Tetradec-2-enoyl-CoA <=> (S)-3-Hydroxytetradecanoyl-CoA. (S)-3-Hydroxytetradecanoyl-CoA <=> trans-Tetradec-2-enoyl-CoA + H2O (R04740, EC 4.2.1.17). Catalysed by 3-hydroxyacyl-CoA dehydrogenase / enoyl-CoA hydratase / 3-hydroxybutyryl-CoA epimerase: fadJ; 3-hydroxyacyl-CoA dehydrogenase / enoyl-CoA hydratase / 3-hydroxybutyryl-CoA epimerase / enoyl-CoA isomerase: fadB.
7) (S)-3-Hydroxytetradecanoyl-CoA <=> 3-Oxotetradecanoyl-CoA. (S)-3-Hydroxytetradecanoyl-CoA + NAD+ <=> 3-Oxotetradecanoyl-CoA + NADH (R04739, EC 1.1.1.35). Catalysed by 3-hydroxyacyl-CoA dehydrogenase / enoyl-CoA hydratase / 3-hydroxybutyryl-CoA epimerase: fadJ; 3-hydroxyacyl-CoA dehydrogenase / enoyl-CoA hydratase / 3-hydroxybutyryl-CoA epimerase / enoyl-CoA isomerase: fadB.
8) 3-Oxotetradecanoyl-CoA <=> Lauroyl-CoA + Acetyl-CoA. Lauroyl-CoA + Acetyl-CoA <=> CoA + 3-Oxotetradecanoyl-CoA (R03858, EC 2.3.1.16). Catalysed by acetyl-CoA acyltransferase: fadI, fadA.
9) Lauroyl-CoA => 2-trans-Dodecenoyl-CoA. Lauroyl-CoA + FAD <=> 2-trans-Dodecenoyl-CoA + FADH2 (R03857, EC 1.3.99.-). Catalysed by acyl-CoA dehydrogenase: fadE.
10) 2-trans-Dodecenoyl-CoA <=> (S)-3-Hydroxydodecanoyl-CoA. (S)-3-Hydroxydodecanoyl-CoA <=> 2-trans-Dodecenoyl-CoA + H2O (R04170, EC 4.2.1.17). Catalysed by 3-hydroxyacyl-CoA dehydrogenase / enoyl-CoA hydratase / 3-hydroxybutyryl-CoA epimerase: fadJ; 3-hydroxyacyl-CoA dehydrogenase / enoyl-CoA hydratase / 3-hydroxybutyryl-CoA epimerase / enoyl-CoA isomerase: fadB.
11) (S)-3-Hydroxydodecanoyl-CoA <=> 3-Oxododecanoyl-CoA. (S)-3-Hydroxydodecanoyl-CoA + NAD+ <=> 3-Oxododecanoyl-CoA + NADH + H+ (R04741, EC 1.1.1.35). Catalysed by 3-hydroxyacyl-CoA dehydrogenase / enoyl-CoA hydratase / 3-hydroxybutyryl-CoA epimerase: fadJ; 3-hydroxyacyl-CoA dehydrogenase / enoyl-CoA hydratase / 3-hydroxybutyryl-CoA epimerase / enoyl-CoA isomerase: fadB.
12) 3-Oxododecanoyl-CoA <=> Decanoyl-CoA + Acetyl-CoA. Decanoyl-CoA + Acetyl-CoA <=> CoA + 3-Oxododecanoyl-CoA (R04742, EC 2.3.1.16). Catalysed by acetyl-CoA acyltransferase: fadI, fadA.
13) Decanoyl-CoA => trans-Dec-2-enoyl-CoA. Decanoyl-CoA + FAD <=> trans-Dec-2-enoyl-CoA + FADH2 (R04754, EC 1.3.99.-). Catalysed by acyl-CoA dehydrogenase: fadE.
14) trans-Dec-2-enoyl-CoA <=> (S)-Hydroxydecanoyl-CoA. (S)-Hydroxydecanoyl-CoA <=> trans-Dec-2-enoyl-CoA + H2O (R04744, EC 4.2.1.17). Catalysed by 3-hydroxyacyl-CoA dehydrogenase / enoyl-CoA hydratase / 3-hydroxybutyryl-CoA epimerase: fadJ; 3-hydroxyacyl-CoA dehydrogenase / enoyl-CoA hydratase / 3-hydroxybutyryl-CoA epimerase / enoyl-CoA isomerase: fadB.
15) (S)-Hydroxydecanoyl-CoA <=> 3-Oxodecanoyl-CoA. Reaction R04743.
16) 3-Oxodecanoyl-CoA <=> Octanoyl-CoA + Acetyl-CoA. Octanoyl-CoA + Acetyl-CoA <=> CoA + 3-Oxodecanoyl-CoA (R03778, EC 2.3.1.16). Catalysed by acetyl-CoA acyltransferase: fadI, fadA.
17) Octanoyl-CoA => trans-Oct-2-enoyl-CoA. Octanoyl-CoA + FAD <=> trans-Oct-2-enoyl-CoA + FADH2 (R03777, EC 1.3.99.-). Catalysed by acyl-CoA dehydrogenase: fadE.
18) trans-Oct-2-enoyl-CoA <=> (S)-3-Hydroxyoctanoyl-CoA. (S)-3-Hydroxyoctanoyl-CoA <=> trans-Oct-2-enoyl-CoA + H2O (R04746, EC 4.2.1.17). Catalysed by 3-hydroxyacyl-CoA dehydrogenase / enoyl-CoA hydratase / 3-hydroxybutyryl-CoA epimerase: fadJ; 3-hydroxyacyl-CoA dehydrogenase / enoyl-CoA hydratase / 3-hydroxybutyryl-CoA epimerase / enoyl-CoA isomerase: fadB.
19) (S)-3-Hydroxyoctanoyl-CoA <=> 3-Oxooctanoyl-CoA. (S)-3-Hydroxyoctanoyl-CoA + NAD+ <=> 3-Oxooctanoyl-CoA + NADH + H+ (R04745, EC 1.1.1.35). Catalysed by 3-hydroxyacyl-CoA dehydrogenase / enoyl-CoA hydratase / 3-hydroxybutyryl-CoA epimerase: fadJ; 3-hydroxyacyl-CoA dehydrogenase / enoyl-CoA hydratase / 3-hydroxybutyryl-CoA epimerase / enoyl-CoA isomerase: fadB.
20) 3-Oxooctanoyl-CoA <=> Hexanoyl-CoA + Acetyl-CoA. Hexanoyl-CoA + Acetyl-CoA <=> CoA + 3-Oxooctanoyl-CoA (R04747, EC 2.3.1.16). Catalysed by acetyl-CoA acyltransferase: fadI, fadA.
21) Hexanoyl-CoA => trans-Hex-2-enoyl-CoA. Hexanoyl-CoA + FAD <=> trans-Hex-2-enoyl-CoA + FADH2 (R04751, EC 1.3.99.-). Catalysed by acyl-CoA dehydrogenase: fadE.
22) trans-Hex-2-enoyl-CoA <=> (S)-Hydroxyhexanoyl-CoA. (S)-Hydroxyhexanoyl-CoA <=> trans-Hex-2-enoyl-CoA + H2O (R04749, EC 4.2.1.17). Catalysed by 3-hydroxyacyl-CoA dehydrogenase / enoyl-CoA hydratase / 3-hydroxybutyryl-CoA epimerase: fadJ; 3-hydroxyacyl-CoA dehydrogenase / enoyl-CoA hydratase / 3-hydroxybutyryl-CoA epimerase / enoyl-CoA isomerase: fadB.
23) (S)-Hydroxyhexanoyl-CoA <=> 3-Oxohexanoyl-CoA. (S)-Hydroxyhexanoyl-CoA + NAD+ <=> 3-Oxohexanoyl-CoA + NADH + H+ (R04748, EC 1.1.1.35). Catalysed by 3-hydroxyacyl-CoA dehydrogenase / enoyl-CoA hydratase / 3-hydroxybutyryl-CoA epimerase: fadJ; 3-hydroxyacyl-CoA dehydrogenase / enoyl-CoA hydratase / 3-hydroxybutyryl-CoA epimerase / enoyl-CoA isomerase: fadB.
24) 3-Oxohexanoyl-CoA <=> Butanoyl-CoA + Acetyl-CoA. Acetyl-CoA + Butanoyl-CoA <=> CoA + 3-Oxohexanoyl-CoA (R01177, EC 2.3.1.16). Catalysed by acetyl-CoA acyltransferase: fadI, fadA.
25) Butanoyl-CoA <=> Crotonoyl-CoA. Butanoyl-CoA + FAD <=> FADH2 + Crotonoyl-CoA (R01175, EC 1.3.99.-). Catalysed by acyl-CoA dehydrogenase: fadE.
26) Crotonoyl-CoA <=> (S)-3-Hydroxybutanoyl-CoA. (S)-3-Hydroxybutanoyl-CoA <=> Crotonoyl-CoA + H2O (R03026, EC 4.2.1.17). Catalysed by 3-hydroxyacyl-CoA dehydrogenase / enoyl-CoA hydratase / 3-hydroxybutyryl-CoA epimerase: fadJ; 3-hydroxyacyl-CoA dehydrogenase / enoyl-CoA hydratase / 3-hydroxybutyryl-CoA epimerase / enoyl-CoA isomerase: fadB.
27) (S)-3-Hydroxybutanoyl-CoA <=> Acetoacetyl-CoA. (S)-3-Hydroxybutanoyl-CoA + NAD+ <=> Acetoacetyl-CoA + NADH + H+ (R01975, EC 1.1.1.35). Catalysed by 3-hydroxyacyl-CoA dehydrogenase / enoyl-CoA hydratase / 3-hydroxybutyryl-CoA epimerase: fadJ; 3-hydroxyacyl-CoA dehydrogenase / enoyl-CoA hydratase / 3-hydroxybutyryl-CoA epimerase / enoyl-CoA isomerase: fadB.
28) Acetoacetyl-CoA <=> Acetyl-CoA. 2 Acetyl-CoA <=> CoA + Acetoacetyl-CoA (R00238, EC 2.3.1.16). Catalysed by acetyl-CoA acyltransferase: fadI, fadA.

[Fatty acid biosynthesis, initiation (module M00082, partly present)]
1) Acetyl-CoA => Malonyl-CoA. ATP + Acetyl-CoA + HCO3- <=> ADP + Orthophosphate + Malonyl-CoA (R00742, EC 6.4.1.2). Catalysed by acetyl-CoA carboxylase, biotin carboxylase subunit: accC (ACK8NJ_02350); acetyl-CoA carboxylase carboxyl transferase subunit beta: accD (ACK8NJ_07445); acetyl-CoA carboxylase biotin carboxyl carrier protein: accB (ACK8NJ_02355).
2) Malonyl-CoA => Malonyl-[acyl-carrier protein]. Malonyl-CoA + Acyl-carrier protein <=> CoA + Malonyl-[acyl-carrier protein] (R01626, EC 2.3.1.39). Catalysed by [acyl-carrier-protein] S-malonyltransferase: fabD (ACK8NJ_14280).
3) From the substrate of step 1: Acetyl-CoA => Acetyl-[acyl-carrier protein]. Reaction R01624.
4) Acetyl-[acyl-carrier protein] + Malonyl-[acyl-carrier protein] => Acetoacetyl-[acp]. Reaction R04355 (fabB, fabF), as in step 1 of module M00083.
  Alternative to steps 3-4: Acetyl-CoA + Malonyl-[acyl-carrier protein] => Acetoacetyl-[acp]. Acetyl-CoA + Malonyl-[acyl-carrier protein] <=> Acetoacetyl-[acp] + CoA + CO2 (R10707, EC 2.3.1.180). Catalysed by 3-oxoacyl-[acyl-carrier-protein] synthase III: fabH (ACK8NJ_14285).

[Further reactions]
  Hexadecanoic acid => Palmitoyl-CoA. ATP + Hexadecanoic acid + CoA <=> AMP + Palmitoyl-CoA + Diphosphate (R01280, EC 6.2.1.3). Catalysed by long-chain-fatty-acid---CoA ligase: fadD (ACK8NJ_10190).
  Hexadecanoyl-[acp] => 3-Oxostearoyl-[acp]. Hexadecanoyl-[acp] + Malonyl-[acyl-carrier protein] <=> 3-Oxostearoyl-[acp] + Acyl-carrier protein + CO2 (R07762, EC 2.3.1.179, 2.3.1.41). Catalysed by 3-oxoacyl-[acyl-carrier-protein] synthase I: fabB; 3-oxoacyl-[acyl-carrier-protein] synthase II: fabF.
  (3R)-3-Hydroxyoctadecanoyl-[acyl-carrier protein] => (2E)-Octadecenoyl-[acp]. (3R)-3-Hydroxyoctadecanoyl-[acyl-carrier protein] <=> (2E)-Octadecenoyl-[acp] + H2O (R07764, EC 2.3.1.-, 4.2.1.-). Catalysed by 3-hydroxyacyl-[acyl-carrier-protein] dehydratase: fabZ.
  (2E)-Octadecenoyl-[acp] => Octadecanoyl-[acyl-carrier protein]. (2E)-Octadecenoyl-[acp] + NADH + H+ <=> Octadecanoyl-[acyl-carrier protein] + NAD+ (R07765, EC 1.3.1.9). Catalysed by enoyl-[acyl-carrier protein] reductase I: fabI.

[Modules complete in this genome]
  beta-Oxidation, acyl-CoA synthesis (M00086)
  Fatty acid biosynthesis, elongation (M00083)
  beta-Oxidation (M00087)
